Polyketide sugar unit biosynthesis in Burkholderia pseudomallei (strain 1710b)
Subsystem of Path2Models BMID000000141029, a genome-scale metabolic model of Burkholderia pseudomallei (strain 1710b). It holds 4 reactions and 7 genes.
The model assigns no subsystems; reactions are grouped by the KEGG pathway of their KEGG reaction, so a group may be only a fragment of its pathway. Arrows are two-way because the pipeline did not curate directions.

reaction | equation | compartment | EC | gene rule | PMID
dTDP-6-deoxy-L-talose:NADP+ 4-oxidoreductase | H(+) + dTDP-4-dehydro-6-deoxy-L-mannose(2-) + NADPH <=> NADP(+) + dTDP-6-deoxy-beta-L-mannose | intracellular | 1.1.1.133, 1.1.1.134 | BURPS1710b_3161 or MetaCyc_GBYB_3161_MONOMER | -
dTDP-4-dehydro-6-deoxy-D-glucose 3,5-epimerase | dTDP-4-dehydro-6-deoxy-L-mannose(2-) <=> dTDP-4-dehydro-6-deoxy-alpha-D-glucose | intracellular | 5.1.3.13 | - | -
dTDPglucose 4,6-hydro-lyase | H2O + dTDP-4-dehydro-6-deoxy-alpha-D-glucose <=> dTDP-alpha-D-glucose | intracellular | 4.2.1.46 | BURPS1710b_3163 or BURPS1710b_A1378 or MetaCyc_GBYB_3163_MONOMER | -
dTTP:alpha-D-glucose-1-phosphate thymidylyltransferase | H(+) + diphosphate(3-) + dTDP-alpha-D-glucose <=> H(+) + dTTP(3-) + alpha-D-glucose 1-phosphate(2-) | intracellular | 2.7.7.24, 2.7.7.33 | BURPS1710b_3162 or MetaCyc_GBYB_3162_MONOMER | -